AGORA2 Staphylococcus lugdunensis N920143: Transport, extracellular (part 2 of 2)
Organism: Staphylococcus lugdunensis N920143
162 reactions and 147 genes.

79. Glycyl-L-proline transport via ABC system (GLYPROabc)
   ATP [cytosol] + Glycylproline [extracellular space] + H2O [cytosol] => ADP [cytosol] + Glycylproline [cytosol] + H+ [cytosol] + phosphate [cytosol]
   Genes: SLUG_RS09390 or SLUG_RS09400 or (SLUG_RS09395 or SLUG_RS03015) or SLUG_RS00715 or SLUG_RS09385
   MetaNetX MNXR27780

80. Glycyl-L-tyrosine transport via ABC system (GLYTYRabc)
   ATP [cytosol] + Glycyl-L-tyrosine [extracellular space] + H2O [cytosol] => ADP [cytosol] + Glycyl-L-tyrosine [cytosol] + H+ [cytosol] + phosphate [cytosol]
   Genes: SLUG_RS09390 or SLUG_RS09400 or (SLUG_RS03015 or SLUG_RS09395) or SLUG_RS00715 or SLUG_RS09385
   MetaNetX MNXR29611

81. Glycine Reversible Transport via Proton Symport (GLYt2r)
   Glycine [extracellular space] + H+ [extracellular space] <=> Glycine [cytosol] + H+ [cytosol]
   Genes: 1034809.4.1217_7.peg or 1034809.4.414_7.peg or 1034809.4.562_7.peg
   MetaNetX MNXR100368

82. H2O Transport via Diffusion (H2Ot)
   H2O [extracellular space] <=> H2O [cytosol]
   MetaNetX MNXR98641

83. Heme transport via ABC system (HEMEti), EC 3.6.3.41
   ATP [cytosol] + H2O [cytosol] + Protoheme [extracellular space] => ADP [cytosol] + H+ [cytosol] + Protoheme [cytosol] + phosphate [cytosol]
   Genes: (SLUG_RS00515 or SLUG_RS04350) and SLUG_RS04360 and SLUG_RS04355
   MetaNetX MNXR76153

84. Mercury (Hg+2) ABC transporter (HG2abc)
   ATP [cytosol] + H2O [cytosol] + Hg2+ [cytosol] => ADP [cytosol] + H+ [cytosol] + Hg2+ [extracellular space] + phosphate [cytosol]
   Genes: SLUG_RS02070
   MetaNetX MNXR2956

85. Transport of L-Histidine by Y+ Transporter (HISCAT1)
   L-histidine [cytosol] <=> L-histidine [extracellular space]
   Genes: 1034809.4.703_16.peg

86. Hydroxymethylpyrimidine transport via ABC (HMPyrABC)
   4-Amino-5-hydroxymethyl-2-methylpyrimidine [extracellular space] + ATP [cytosol] + H2O [cytosol] => 4-Amino-5-hydroxymethyl-2-methylpyrimidine [cytosol] + ADP [cytosol] + H+ [cytosol] + phosphate [cytosol]
   Genes: 1034809.4.1770_26.peg or 1034809.4.1771_29.peg or 1034809.4.1772_28.peg or 1034809.4.1773_28.peg or 1034809.4.217_26.peg

87. L-isoleucine reversible transport via proton symport (ILEt2r)
   H+ [extracellular space] + L-isoleucine [extracellular space] <=> H+ [cytosol] + L-isoleucine [cytosol]
   Genes: SLUG_RS07540 or SLUG_RS10805 or SLUG_RS00685
   MetaNetX MNXR3095

88. Transport of L-Isoleucine  via Sodium Symport (ILEt4)
   L-isoleucine [extracellular space] + Sodium [extracellular space] => L-isoleucine [cytosol] + Sodium [cytosol]
   Genes: 1034809.4.136_27.peg or 1034809.4.1481_27.peg
   MetaNetX MNXR100823

89. Inosine Transport in via Proton Symport, Reversible (INSt2)
   H+ [extracellular space] + Inosine [extracellular space] <=> H+ [cytosol] + Inosine [cytosol]
   Genes: SLUG_RS11490
   MetaNetX MNXR100850

90. Lactose transport via PEP:Pyr PTS (LACpts), EC 2.8.3.1
   Lactose [extracellular space] + Phosphoenolpyruvate [cytosol] => Lactose 6-phosphate [cytosol] + Pyruvate [cytosol]
   Genes: SLUG_RS04010
   MetaNetX MNXR3198

91. L-leucine reversible transport via proton symport (LEUt2r)
   H+ [extracellular space] + L-leucine [extracellular space] <=> H+ [cytosol] + L-leucine [cytosol]
   Genes: SLUG_RS07540 or SLUG_RS10805 or SLUG_RS00685
   MetaNetX MNXR3223

92. Transport of L-Leucine via Sodium Symport (LEUt4)
   L-leucine [extracellular space] + Sodium [extracellular space] => L-leucine [cytosol] + Sodium [cytosol]
   Genes: 1034809.4.136_27.peg or 1034809.4.1481_27.peg
   MetaNetX MNXR101056

93. L-Lactate Reversible Transport via Proton Symport (L_LACt2r)
   H+ [extracellular space] + L-lactate [extracellular space] <=> H+ [cytosol] + L-lactate [cytosol]
   Genes: SLUG_RS01930 or SLUG_RS03255 or AL499_RS08615 or AL499_RS09910
   MetaNetX MNXR101277

94. maltose transport via ABC system (MALTabc), EC 3.6.3.19
   ATP [cytosol] + H2O [cytosol] + Maltose [extracellular space] => ADP [cytosol] + H+ [cytosol] + Maltose [cytosol] + phosphate [cytosol]
   Genes: SLUG_RS00540
   MetaNetX MNXR3403

95. maltose transport via PEP:Pyr PTS (MALTpts)
   Maltose [extracellular space] + Phosphoenolpyruvate [cytosol] => Maltose 6-phosphate [cytosol] + Pyruvate [cytosol]
   Genes: unknown gene and SLUG_RS08965 and unknown genes
   MetaNetX MNXR3404

96. mannose transport via ABC transporter (MANabc)
   ATP [cytosol] + H2O [cytosol] + D-Mannose [extracellular space] => ADP [cytosol] + H+ [cytosol] + D-Mannose [cytosol] + phosphate [cytosol]

97. D-mannose transport via PEP:Pyr PTS (MANpts)
   D-Mannose [extracellular space] + Phosphoenolpyruvate [cytosol] => D-Mannose 6-phosphate [cytosol] + Pyruvate [cytosol]
   Genes: SLUG_RS01165 and SLUG_RS01165 and SLUG_RS08965 and SLUG_RS01165 and unknown gene
   MetaNetX MNXR3429

98. L-methionyl-L-alanine transport via ABC system (METALAabc)
   ATP [cytosol] + H2O [cytosol] + L-methionyl-L-alanine [extracellular space] => ADP [cytosol] + H+ [cytosol] + L-methionyl-L-alanine [cytosol] + phosphate [cytosol]
   Genes: SLUG_RS09390 or SLUG_RS09400 or (SLUG_RS09395 or SLUG_RS03015) or SLUG_RS00715 or SLUG_RS09385
   MetaNetX MNXR79907

99. D-methionine transport via ABC system (METDabc)
   ATP [cytosol] + H2O [cytosol] + D-Methionine [extracellular space] => ADP [cytosol] + H+ [cytosol] + D-Methionine [cytosol] + phosphate [cytosol]
   Genes: (WP_002479269.1 or SLUG_RS10005 or AL499_RS08565 or SLUG_RS11870 or AL499_RS04310 or SLUG_RS01880) and unknown gene and (SLUG_RS11875 or SLUG_RS10010)
   MetaNetX MNXR3489

100. L-methionine S-oxide transport via ABC system (METSOX1abc)
   ATP [cytosol] + H2O [cytosol] + L-Methionine Sulfoxide [extracellular space] => ADP [cytosol] + H+ [cytosol] + L-Methionine Sulfoxide [cytosol] + phosphate [cytosol]
   Genes: (SLUG_RS01880 or SLUG_RS11870 or AL499_RS04310 or AL499_RS08565 or SLUG_RS10005 or WP_002479269.1) and unknown gene and (SLUG_RS10010 or SLUG_RS11875)
   MetaNetX MNXR3496

101. L-methionine R-oxide transport via ABC system (METSOX2abc)
   ATP [cytosol] + H2O [cytosol] + L-methionine-R-sulfoxide [extracellular space] => ADP [cytosol] + H+ [cytosol] + L-methionine-R-sulfoxide [cytosol] + phosphate [cytosol]
   Genes: unknown gene and (SLUG_RS11870 or AL499_RS04310 or SLUG_RS01880 or WP_002479269.1 or AL499_RS08565 or SLUG_RS10005) and (SLUG_RS11875 or SLUG_RS10010)
   MetaNetX MNXR27805

102. L-methionine transport via ABC system (METabc)
   ATP [cytosol] + H2O [cytosol] + L-methionine [extracellular space] => ADP [cytosol] + H+ [cytosol] + L-methionine [cytosol] + phosphate [cytosol]
   Genes: 1034809.4.1975_25.peg or 1034809.4.1976_24.peg or 1034809.4.1977_23.peg or 1034809.4.2333_25.peg or 1034809.4.2334_24.peg or 1034809.4.2335_23.peg or 1034809.4.385_25.peg
   MetaNetX MNXR3503

103. L-methionine reversible transport via proton symport (METt2r)
   H+ [extracellular space] + L-methionine [extracellular space] <=> H+ [cytosol] + L-methionine [cytosol]
   Genes: 1034809.4.696.peg

104. Menaquinone Secretion/ Uptake (Menaquinone 8) (MK8t)
   Menaquinone 8 [cytosol] <=> Menaquinone 8 [extracellular space]

105. mannitol transport via PEP:Pyr PTS (MNLpts)
   D-Mannitol [extracellular space] + Phosphoenolpyruvate [cytosol] => D-Mannitol 1-phosphate [cytosol] + Pyruvate [cytosol]
   Genes: unknown genes and SLUG_RS08965 and unknown gene
   MetaNetX MNXR38088

106. manganese transport via ABC system (MNabc), EC 3.6.3.35
   ATP [cytosol] + H2O [cytosol] + Mn2+ [extracellular space] => ADP [cytosol] + H+ [cytosol] + Mn2+ [cytosol] + phosphate [cytosol]
   Genes: SLUG_RS10925 and unknown gene and SLUG_RS10935 and SLUG_RS10930
   MetaNetX MNXR19986

107. manganese transport in via proton symport (MNt2)
   H+ [extracellular space] + Mn2+ [extracellular space] => H+ [cytosol] + Mn2+ [cytosol]
   Genes: SLUG_RS08855
   MetaNetX MNXR69476

108. Sodium Proton Antiporter (H:Na Is 1:1) (NAt3_1)
   H+ [extracellular space] + Sodium [cytosol] <=> H+ [cytosol] + Sodium [extracellular space]
   Genes: SLUG_RS02380 or (SLUG_RS02750 or SLUG_RS10940 or SLUG_RS09310) or ((SLUG_RS09310 or SLUG_RS10940 or SLUG_RS02750) and (WP_002478803.1 or SLUG_RS03545))
   MetaNetX MNXR101803

109. Transport of Ammonium ion (NH4tb), EC 3.2.1.18
   Ammonium [extracellular space] <=> Ammonium [cytosol]
   MetaNetX MNXR82602

110. NMN permease (NMNP)
   NMN [extracellular space] => NMN [cytosol]
   MetaNetX MNXR3830

111. nitrate transport in via nitrite antiport (NO3t7)
   Nitrite [cytosol] + Nitrate [extracellular space] => Nitrite [extracellular space] + Nitrate [cytosol]
   Genes: 1034809.4.598_9.peg

112. O2 transport in via diffusion (O2t5i)
   O2 [extracellular space] => O2 [cytosol]

113. Oxalate secretion by diffusion (OXAte)
   oxalate(2-) [cytosol] => oxalate(2-) [extracellular space]

114. Lead (Pb+2) ABC transporter (PBt)
   ATP [cytosol] + H2O [cytosol] + Lead [cytosol] => ADP [cytosol] + H+ [cytosol] + Lead [extracellular space] + phosphate [cytosol]
   Genes: SLUG_RS02070
   MetaNetX MNXR94339

115. phosphate transport via ABC system (PIabc), EC 3.6.3.27
   ATP [cytosol] + H2O [cytosol] + phosphate [extracellular space] => ADP [cytosol] + H+ [cytosol] + 2 phosphate [cytosol]
   Genes: SLUG_RS07455 and SLUG_RS07450 and SLUG_RS07440 and SLUG_RS07445
   MetaNetX MNXR4293

116. Transport of Orthophosphate (PIt6b), EC 3.2.1.18
   H+ [extracellular space] + phosphate [extracellular space] <=> H+ [cytosol] + phosphate [cytosol]
   Genes: SLUG_RS10760
   MetaNetX MNXR4295

117. Pantothenate sodium symporter (PNTOt4)
   Sodium [extracellular space] + (R)-Pantothenate [extracellular space] => Sodium [cytosol] + (R)-Pantothenate [cytosol]
   Genes: 1034809.4.1051_1.peg
   MetaNetX MNXR103054

118. Diphosphate export via proton symport (PPIt2e)
   H+ [cytosol] + Diphosphate [cytosol] => H+ [extracellular space] + Diphosphate [extracellular space]
   Genes: SLUG_RS10760
   MetaNetX MNXR29077

119. Transport of Proline via Pat4 (PROPAT4te)
   L-proline [extracellular space] <=> L-proline [cytosol]
   Genes: SLUG_RS11220
   MetaNetX MNXR4457

120. L proline transport in via proton symport (PROt2)
   H+ [extracellular space] + L-proline [extracellular space] => H+ [cytosol] + L-proline [cytosol]
   Genes: SLUG_RS11220

121. Na+/Proline-L Symporter (PROt4)
   Sodium [extracellular space] + L-proline [extracellular space] => Sodium [cytosol] + L-proline [cytosol]
   Genes: SLUG_RS05235
   MetaNetX MNXR103197

122. putrescine/ornithine antiporter (PTRCORNt7)
   Ornithine [cytosol] + Putrescine [extracellular space] <=> Ornithine [extracellular space] + Putrescine [cytosol]
   Genes: SLUG_RS01205
   MetaNetX MNXR32286

123. Y+Lat2 Utilized Transport (r1667)
   L-arginine [extracellular space] + Ornithine [cytosol] <=> L-arginine [cytosol] + Ornithine [extracellular space]
   Genes: 1034809.4.205.peg
   MetaNetX MNXR30738

124. Putrescine-ABC transport (PTRCabc), EC 3.6.3.31
   ATP [cytosol] + H2O [cytosol] + Putrescine [extracellular space] => ADP [cytosol] + H+ [cytosol] + phosphate [cytosol] + Putrescine [cytosol]
   Genes: SLUG_RS08880 and unknown genes and SLUG_RS08870 and SLUG_RS08875 and SLUG_RS08885 and unknown gene
   MetaNetX MNXR29076

125. putrescine transport in via proton symport (PTRCt2)
   H+ [extracellular space] + Putrescine [extracellular space] => H+ [cytosol] + Putrescine [cytosol]
   Genes: SLUG_RS01205
   MetaNetX MNXR4520

126. riboflavin transport in via proton symport reversible (RIBFLVt2r)
   H+ [extracellular space] + Riboflavin [extracellular space] <=> H+ [cytosol] + Riboflavin [cytosol]
   Genes: SLUG_RS07160
   MetaNetX MNXR4624

127. Riboflavin Transport (ATP Dependent) (RIBFLVt3)
   ATP [cytosol] + H2O [cytosol] + Riboflavin [extracellular space] => ADP [cytosol] + H+ [cytosol] + phosphate [cytosol] + Riboflavin [cytosol]
   Genes: 1034809.4.1404.peg
   MetaNetX MNXR104031

128. salicin transport via PEP:Pyr PTS (SALCpts)
   Phosphoenolpyruvate [cytosol] + Salicin [extracellular space] => Pyruvate [cytosol] + Salicin 6-phosphate [cytosol]
   Genes: SLUG_RS08965 and SLUG_RS01835 and SLUG_RS01835 and unknown gene and SLUG_RS01835
   MetaNetX MNXR55898

129. D sorbitol transport via PEPPyr PTS (SBTpts)
   Phosphoenolpyruvate [cytosol] + D-glucitol [extracellular space] => Pyruvate [cytosol] + D-Sorbitol 6-phosphate [cytosol]
   Genes: SLUG_RS08965 and unknown genes
   MetaNetX MNXR4785

130. L-serine reversible transport via proton symport (SERt2r)
   H+ [extracellular space] + L-serine [extracellular space] <=> H+ [cytosol] + L-serine [cytosol]
   Genes: SLUG_RS02755 or SLUG_RS02020 or SLUG_RS06235
   MetaNetX MNXR104352

131. Siroheme transport via ABC system (SHEMEabc)
   ATP [cytosol] + H2O [cytosol] + Siroheme [extracellular space] => ADP [cytosol] + H+ [cytosol] + phosphate [cytosol] + Siroheme [cytosol]

132. sulfate transport in via proton symport (SO4t2)
   H+ [extracellular space] + sulfate [extracellular space] <=> H+ [cytosol] + sulfate [cytosol]
   MetaNetX MNXR4870

133. spermidine transport via ABC system (SPMDabc), EC 3.6.3.31
   ATP [cytosol] + H2O [cytosol] + Spermidine [extracellular space] => ADP [cytosol] + H+ [cytosol] + phosphate [cytosol] + Spermidine [cytosol]
   Genes: SLUG_RS08885 and SLUG_RS08875 and unknown genes and SLUG_RS08870 and SLUG_RS08880 and unknown gene
   MetaNetX MNXR29075

134. succinate transport via proton symport (SUCCt2r)
   H+ [extracellular space] + Succinate [extracellular space] <=> H+ [cytosol] + Succinate [cytosol]
   MetaNetX MNXR4949

135. sucrose transport via PEP:Pyr PTS (SUCpts), EC 2.7.1.69
   Phosphoenolpyruvate [cytosol] + Sucrose [extracellular space] => Pyruvate [cytosol] + Sucrose 6-phosphate [cytosol]
   Genes: SLUG_RS02975 and unknown gene and SLUG_RS02975 and SLUG_RS08965
   MetaNetX MNXR4963

136. Thymidine Transport in via Proton Symport Reversible (THMDt2r)
   H+ [extracellular space] + Thymidine [extracellular space] <=> H+ [cytosol] + Thymidine [cytosol]
   Genes: SLUG_RS11490
   MetaNetX MNXR5042

137. Thymidine Transport in via Sodium Symport (THMDt4)
   Sodium [extracellular space] + Thymidine [extracellular space] => Sodium [cytosol] + Thymidine [cytosol]
   Genes: SLUG_RS01320
   MetaNetX MNXR104819

138. thiamine transport via ABC system (THMabc)
   ATP [cytosol] + H2O [cytosol] + Thiamin [extracellular space] => ADP [cytosol] + H+ [cytosol] + phosphate [cytosol] + Thiamin [cytosol]
   Genes: 1034809.4.236_23.peg
   MetaNetX MNXR5051

139. trehalose transport via PEP:Pyr PTS (TREpts), EC 2.7.1.69
   Phosphoenolpyruvate [cytosol] + Trehalose [extracellular space] => Pyruvate [cytosol] + alpha,alpha-Trehalose 6-phosphate [cytosol]
   Genes: SLUG_RS11820 and SLUG_RS08965 and SLUG_RS11820 and unknown gene
   MetaNetX MNXR5126

140. uracil transport in via proton symport (URAt2)
   H+ [extracellular space] + uracil [extracellular space] => H+ [cytosol] + uracil [cytosol]
   Genes: SLUG_RS08535

141. Urea Transport via Facilitate Diffusion (UREAt)
   Urea [extracellular space] <=> Urea [cytosol]
   Genes: SLUG_RS03070
   MetaNetX MNXR105156

142. Uridine Transport in via Proton Symport Reversible (URIt2r)
   H+ [extracellular space] + Uridine [extracellular space] <=> H+ [cytosol] + Uridine [cytosol]
   Genes: SLUG_RS11490
   MetaNetX MNXR5310

143. Uridine Transport in via Sodium Symport (URIt4)
   Sodium [extracellular space] + Uridine [extracellular space] => Sodium [cytosol] + Uridine [cytosol]
   Genes: SLUG_RS01320
   MetaNetX MNXR105167

144. L-valine reversible transport via proton symport (VALt2r)
   H+ [extracellular space] + L-valine [extracellular space] <=> H+ [cytosol] + L-valine [cytosol]
   Genes: SLUG_RS07540 or SLUG_RS10805 or SLUG_RS00685
   MetaNetX MNXR5323

145. L-Valine Transport in via Sodium Symport (VALt4)
   Sodium [extracellular space] + L-valine [extracellular space] => Sodium [cytosol] + L-valine [cytosol]
   Genes: 1034809.4.136_27.peg or 1034809.4.1481_27.peg
   MetaNetX MNXR105189

146. xanthine transport in via proton symport (XANt2)
   H+ [extracellular space] + Xanthine [extracellular space] => H+ [cytosol] + Xanthine [cytosol]
   Genes: 1034809.4.2355.peg

147. zinc transport via ABC system (ZNabc), EC 3.6.3.5
   ATP [cytosol] + H2O [cytosol] + Zinc [extracellular space] => ADP [cytosol] + H+ [cytosol] + phosphate [cytosol] + Zinc [cytosol]
   Genes: SLUG_RS06845 and SLUG_RS10000 and SLUG_RS06840
   MetaNetX MNXR5385

148. Major Facilitator(MFS) TCDB:2.A.1.14.6 (r2137)
   Chloride [extracellular space] <=> Chloride [cytosol]
   MetaNetX MNXR1218

149. 7-Aminoclonazepam transport, reversible, hypothetical reaction (t7ACZP)
   7-Aminoclonazepam [extracellular space] <=> 7-Aminoclonazepam [cytosol]

150. 7-Amino Nitrozepam transport, reversible, hypothetical reaction (tANZP)
   7-Amino Nitrozepam [extracellular space] <=> 7-Amino Nitrozepam [cytosol]

151. Chloramphenicol transport, reversible, hypothetical reaction (tCAP)
   Chloramphenicol [extracellular space] <=> Chloramphenicol [cytosol]

152. Clonazepam transport, reversible, hypothetical reaction (tCZP)
   Clonazepam [extracellular space] <=> Clonazepam [cytosol]

153. Nitrosochloramphenicol transport, reversible, hypothetical reaction (tNCAP)
   Nitrosochloramphenicol [extracellular space] <=> Nitrosochloramphenicol [cytosol]

154. Nitrazepam transport, reversible, hypothetical reaction (tNZP)
   Nitrazepam, Benzalin, Neozepam [extracellular space] <=> Nitrazepam, Benzalin, Neozepam [cytosol]

155. Copper transport via ABC system (Cuabc), EC 3.6.3.4
   ATP [cytosol] + Cu2+ [extracellular space] + H2O [cytosol] => ADP [cytosol] + Cu2+ [cytosol] + H+ [cytosol] + phosphate [cytosol]
   Genes: SLUG_RS02070
   MetaNetX MNXR19990

156. Copper export via ATPase (Cut1), EC 3.6.3, 3.6.3.4
   ATP [cytosol] + Cu2+ [cytosol] + H2O [cytosol] => ADP [cytosol] + Cu2+ [extracellular space] + H+ [cytosol] + phosphate [cytosol]
   Genes: SLUG_RS02070
   MetaNetX MNXR19990

157. H+/K+ Gastric/Non-Gastric P-ATPase And ABC ATPase (HKt), EC 3.6.3.10, 3.6.3.12
   ATP [cytosol] + H2O [cytosol] + potassium [extracellular space] => ADP [cytosol] + H+ [extracellular space] + potassium [cytosol] + phosphate [cytosol]
   Genes: SLUG_RS00430 or SLUG_RS00425 or SLUG_RS00435
   MetaNetX MNXR100657

158. potassium transport via uniport reversible (facilitated diffusion) (Kt1r)
   potassium [extracellular space] <=> potassium [cytosol]
   MetaNetX MNXR3189

159. potassium proton antiporter irreversible (Kt3)
   H+ [extracellular space] + potassium [cytosol] => H+ [cytosol] + potassium [extracellular space]
   Genes: SLUG_RS08950

160. ammonium transport out via K+ antiport (NH4t4)
   potassium [cytosol] + Ammonium [extracellular space] => potassium [extracellular space] + Ammonium [cytosol]
   Genes: SLUG_RS05005
   MetaNetX MNXR83450

161. magnesium transport via ABC system (MG2abc), EC 3.6.3.2
   ATP [cytosol] + H2O [cytosol] + magnesium [extracellular space] => ADP [cytosol] + H+ [cytosol] + magnesium [cytosol] + phosphate [cytosol]
   MetaNetX MNXR3513

162. magnesium transport in/out via permease (no H+) (MGt5)
   magnesium [cytosol] <=> magnesium [extracellular space]
   Genes: SLUG_RS03355 or SLUG_RS02980 or SLUG_RS02115
   MetaNetX MNXR3516